# Cardiolipin Biosynthesis CL(16:0/i-18:0/i-19:0/22:0) (SMP0209007)

Organism: Homo sapiens
Category: Metabolite Pathway / Metabolic

## Summary
Cardiolipin (CL) is an important component of the inner mitochondrial membrane where it constitutes about 20% of the total lipid composition. It is essential for the optimal function of numerous enzymes that are involved in mitochondrial energy metabolism (Wikipedia). Cardiolipin biosynthesis occurs mainly in the mitochondria, but there also exists an alternative synthesis route for CDP-diacylglycerol that takes place in the endoplasmic reticulum. This second route may supplement this pathway. All membrane-localized enzymes are coloured dark green in the image. First, dihydroxyacetone phosphate (or glycerone phosphate) from glycolysis is used by the cytosolic enzyme glycerol-3-phosphate dehydrogenase [NAD(+)] to synthesize sn-glycerol 3-phosphate. Second, the mitochondrial outer membrane enzyme glycerol-3-phosphate acyltransferase esterifies an acyl-group to the sn-1 position of sn-glycerol 3-phosphate to form 1-acyl-sn-glycerol 3-phosphate (lysophosphatidic acid or LPA). Third, the enzyme 1-acyl-sn-glycerol-3-phosphate acyltransferase converts LPA into phosphatidic acid (PA or 1,2-diacyl-sn-glycerol 3-phosphate) by esterifying an acyl-group to the sn-2 position of the glycerol backbone. PA is then transferred to the inner mitochondrial membrane to continue cardiolipin synthesis. Fourth, magnesium-dependent phosphatidate cytidylyltransferase catalyzes the conversion of PA into CDP-diacylglycerol. Fifth, CDP-diacylglycerol--glycerol-3-phosphate 3-phosphatidyltransferase synthesizes phosphatidylglycerophosphate (PGP). Sixth, phosphatidylglycerophosphatase and protein-tyrosine phosphatase dephosphorylates PGP to form phosphatidylglycerol (PG). Last, cardiolipin synthase catalyzes the synthesis of cardiolipin by transferring a phosphatidyl group from a second CDP-diacylglycerol to PG. It requires a divalent metal cation cofactor.

## References
PMID 16678169, PMID 21173190, PMID 22409430, PMID 18238778, PMID 24549054, PMID 7772607, PMID 14702039, PMID 17974005